Streptomycin biosynthesis in Campylobacter jejuni subsp. jejuni serotype O:2 (strain NCTC 11168)
Subsystem of Path2Models BMID000000141689, a genome-scale metabolic model of Campylobacter jejuni subsp. jejuni serotype O:2 (strain NCTC 11168). It holds 3 reactions and 3 genes.
The model assigns no subsystems; reactions are grouped by the KEGG pathway of their KEGG reaction, so a group may be only a fragment of its pathway. Arrows are two-way because the pipeline did not curate directions.

1. 1D-myo-Inositol 3-phosphate phosphohydrolase (MNXR3546_i), EC 3.1.3.25
   H2O + 1D-myo-inositol 3-phosphate(2-) ⇌ myo-inositol + phosphate  (intracellular)
   Genes: Cj0128c
   KEGG R01187

2. dTDP-4-dehydro-6-deoxy-D-glucose 3,5-epimerase (MNXR20325_i), EC 5.1.3.13
   dTDP-4-dehydro-6-deoxy-L-mannose(2-) ⇌ dTDP-4-dehydro-6-deoxy-alpha-D-glucose  (intracellular)
   Genes: rfbC
   KEGG R06514

3. alpha-D-Glucose 1-phosphate 1,6-phosphomutase (MNXR53829_i), EC 5.4.2.2, 5.4.2.5
   beta-D-glucose 6-phosphate(2-) ⇌ alpha-D-glucose 1-phosphate(2-)  (intracellular)
   Genes: Cj1407c
   KEGG R08639

Genes: Cj0128c, rfbC, Cj1407c